SGB_021 (petemeng/metagenomics-best-practices): poly(ribitol phosphate) wall teichoic acid biosynthesis I (B. subtilis)
Organism: an organism or community that the file does not name
4 reactions and 3 genes.

- H2O + ATP => Phosphate + H+ + ADP in the cytosol. ATP phosphohydrolase (protein-secreting) (EC 7.1.2.2), encoded by SGB_021__k141_45155_31 or SGB_021__k141_29932_16.
- H2O + UDP-N-acetylglucosamine => UDP + N-Acetyl-D-mannosamine in the cytosol. UDP-N-acetyl-D-glucosamine 2-epimerase (EC 5.1.3.14), encoded by SGB_021__k141_40708_11.
- UDP-N-acetylglucosamine <=> UDP-N-acetyl-D-mannosamine in the cytosol. UDP-N-acetyl-D-glucosamine 2-epimerase (EC 5.1.3.14), encoded by SGB_021__k141_40708_11.
- H2O + UDP-N-acetyl-D-mannosamine => UDP + N-Acetyl-D-mannosamine in the cytosol. N-acetyl-D-mannosamine N-acetylmannosaminohydrolase (EC 5.1.3.14), encoded by SGB_021__k141_40708_11.

Genes: SGB_021__k141_45155_31, SGB_021__k141_29932_16, SGB_021__k141_40708_11